Model Exported from COBRA Toolbox (hongzhonglu/yeast_GEM_multi_omics_analysis), a genome-scale metabolic model of Saccharomyces cerevisiae S288C: subsystems with one or two reactions

Biotin metabolism
- H+ + L-alanine + pimeloyl-CoA -> 8-amino-7-oxononanoate + CO2 + CoA in the cytoplasm. 8-amino-7-oxononanoate synthase, no gene assigned. model.S(601,77) curated (PR #222)

Cellular response to anaerobic conditions
- FADH2 + fumarate <-> FAD + H+ + succinate in the cytoplasm. soluble fumarate reductase, encoded by FRD1. model.S(601,351) curated (PR #222)
- FMNH2 + fumarate <-> FMN + H+ + succinate in the cytoplasm. fumarate reductase (FMN), encoded by FRD1. MetaNetX ID curated (PR #220) | alternative MetaNetX ID MNXR99636 (PR #220) | model.S(601,767) curated (PR #222)

Glycosylphosphatidylinositol (gpi)-anchor biosynthesis
- 6-O-{2-O-[(2-aminoethyl)phosphoryl]-alpha-D-mannosyl-(1->4)-alpha-D-glucosaminyl}-O-acyl-1-phosphatidyl-1D-myo-inositol + dolichyl D-mannosyl phosphate <-> 6-O-{alpha-D-mannosyl-(1->6)-2-O-[(2-aminoethyl)phosphoryl]-alpha-D-mannosyl-(1->4)-alpha-D-glucosaminyl}-O-acyl-1-phosphatidyl-1D-myo-inositol + dolichyl phosphate in the cytoplasm. GPI-anchor assembly, step 7, encoded by GPI18.

Propanoate metabolism
- dihydroxyacetone phosphate -> methylglyoxal + phosphate in the cytoplasm. methylglyoxal synthase, no gene assigned.

Superoxide metabolism
- 2 H+ + 2 superoxide -> hydrogen peroxide + oxygen in the cytoplasm. superoxide:superoxide oxidoreductase, encoded by SOD2. added after new annotation (PR #142) | rxnDirection curated (PR #227)
- 2 H+ + 2 superoxide -> hydrogen peroxide + oxygen in the cytoplasm. superoxide:superoxide oxidoreductase, encoded by SOD1. added after new annotation (PR #142) | rxnDirection curated (PR #227)

Transport [m, v]
- Zn(2+) (s_4026) <-> Zn(2+) (s_4027) in the cytoplasm. Zinc transporter YKE4, encoded by ZRC1 or COT1. added after new annotation (PR #142)

Taurine and hypotaurine metabolism
- H2O + cysteamine S-phosphate -> phosphate + cysteamine in the cytoplasm. alkaline phosphatase, no gene assigned.
- oxygen + cysteamine -> H+ + hypotaurine in the cytoplasm. Cysteamine:oxygen oxidoreductase, no gene assigned.